Pentose phosphate pathway - Prochlorococcus marinus MIT 9211
KEGG pathway pmj00030
Organism: Prochlorococcus marinus MIT 9211 (Prokaryotes > Bacteria > Cyanobacteriota > Prochlorococcus)
Projected from a reference pathway through KEGG orthologs, so not all of it need apply to this organism.
Class: Metabolism > Carbohydrate metabolism

The pentose phosphate pathway is a process of glucose turnover that produces NADPH as reducing equivalents and pentoses as essential parts of nucleotides. There are two different phases in the pathway. One is irreversible oxidative phase in which glucose-6P is converted to ribulose-5P by oxidative decarboxylation, and NADPH is generated. The other is reversible non-oxidative phase in which phosphorylated sugars are interconverted to generate xylulose-5P, ribulose-5P, and ribose-5P. Phosphoribosyl pyrophosphate (PRPP) formed from ribose-5P is an activated compound used in the biosynthesis of histidine and purine/pyrimidine nucleotides. This pathway map also shows the Entner-Doudoroff pathway where 6-P-gluconate is dehydrated and then cleaved into pyruvate and glyceraldehyde-3P.

## Pentose phosphate pathway (Pentose phosphate cycle) (module M00004, complete in this genome)
1. beta-D-Glucose 6-phosphate => D-Glucono-1,5-lactone 6-phosphate. beta-D-Glucose 6-phosphate + NADP+ <=> D-Glucono-1,5-lactone 6-phosphate + NADPH + H+ (R02736, EC 1.1.1.363, 1.1.1.49). Catalysed by glucose-6-phosphate 1-dehydrogenase: zwf (P9211_11141). Alternatively: beta-D-Glucose 6-phosphate + NAD+ <=> D-Glucono-1,5-lactone 6-phosphate + NADH + H+ (R10907, EC 1.1.1.363). Catalysed by glucose-6-phosphate 1-dehydrogenase: zwf.
2. D-Glucono-1,5-lactone 6-phosphate => 6-Phospho-D-gluconate. D-Glucono-1,5-lactone 6-phosphate + H2O <=> 6-Phospho-D-gluconate (R02035, EC 3.1.1.31). Catalysed by 6-phosphogluconolactonase: P9211_09911.
3. 6-Phospho-D-gluconate => D-Ribulose 5-phosphate. 6-Phospho-D-gluconate + NADP+ <=> D-Ribulose 5-phosphate + CO2 + NADPH + H+ (R01528, EC 1.1.1.44). Catalysed by 6-phosphogluconate dehydrogenase: gnd (P9211_09921). Alternatively: 6-Phospho-D-gluconate + NAD+ <=> D-Ribulose 5-phosphate + CO2 + NADH + H+ (R10221, EC 1.1.1.343). Catalysed by 6-phosphogluconate dehydrogenase: gnd.
4. D-Ribulose 5-phosphate <=> D-Xylulose 5-phosphate (R01529, EC 5.1.3.1). Catalysed by ribulose-phosphate 3-epimerase: rpe (P9211_09961).
5. From the product of step 3: D-Ribulose 5-phosphate <=> D-Ribose 5-phosphate. D-Ribose 5-phosphate <=> D-Ribulose 5-phosphate (R01056, EC 5.3.1.6). Catalysed by ribose 5-phosphate isomerase A: rpiA (P9211_16111).
6. D-Ribose 5-phosphate + D-Xylulose 5-phosphate <=> Sedoheptulose 7-phosphate + D-Glyceraldehyde 3-phosphate. Sedoheptulose 7-phosphate + D-Glyceraldehyde 3-phosphate <=> D-Ribose 5-phosphate + D-Xylulose 5-phosphate (R01641, EC 2.2.1.1). Catalysed by transketolase: tktA (P9211_17351).
7. Sedoheptulose 7-phosphate + D-Glyceraldehyde 3-phosphate <=> D-Erythrose 4-phosphate + D-Fructose 6-phosphate (R08575, EC 2.2.1.2). Catalysed by transaldolase: tal (P9211_05211).
8. D-Erythrose 4-phosphate + D-Xylulose 5-phosphate <=> D-Fructose 6-phosphate + D-Glyceraldehyde 3-phosphate. D-Fructose 6-phosphate + D-Glyceraldehyde 3-phosphate <=> D-Erythrose 4-phosphate + D-Xylulose 5-phosphate (R01067, EC 2.2.1.1). Catalysed by transketolase: tktA.
9. D-Fructose 6-phosphate <=> alpha-D-Glucose 6-phosphate. alpha-D-Glucose 6-phosphate <=> D-Fructose 6-phosphate (R13199, EC 5.3.1.9). Catalysed by glucose-6-phosphate isomerase: pgi (P9211_08741).
10. alpha-D-Glucose 6-phosphate <=> beta-D-Glucose 6-phosphate (R02739, EC 5.3.1.9). Catalysed by glucose-6-phosphate isomerase: pgi.

## Further reactions
- D-Fructose 1,6-bisphosphate <=> D-Glyceraldehyde 3-phosphate. D-Fructose 1,6-bisphosphate <=> Glycerone phosphate + D-Glyceraldehyde 3-phosphate (R01068, EC 4.1.2.13). Catalysed by fructose-bisphosphate aldolase, class II: cbbA (P9211_09801).
- D-Ribose 5-phosphate <=> 5-Phospho-alpha-D-ribose 1-diphosphate. ATP + D-Ribose 5-phosphate <=> AMP + 5-Phospho-alpha-D-ribose 1-diphosphate (R01049, EC 2.7.6.1). Catalysed by ribose-phosphate pyrophosphokinase: prsA (P9211_11091).
- D-Fructose 1,6-bisphosphate => D-Fructose 6-phosphate. D-Fructose 1,6-bisphosphate + H2O <=> D-Fructose 6-phosphate + Orthophosphate (R00762, EC 3.1.3.11). Catalysed by fructose-1,6-bisphosphatase II / sedoheptulose-1,7-bisphosphatase: glpX (P9211_09951).
- alpha-D-Glucose 6-phosphate <=> beta-D-Fructose 6-phosphate (R02740, EC 5.3.1.9). Catalysed by glucose-6-phosphate isomerase: pgi.
- D-Ribose <=> D-Ribose 5-phosphate. ATP + D-Ribose <=> ADP + D-Ribose 5-phosphate (R01051, EC 2.7.1.15). Catalysed by ribokinase: P9211_11481.
- alpha-D-Ribose 1-phosphate <=> D-Ribose 5-phosphate (R01057, EC 5.4.2.2). Catalysed by phosphoglucomutase: pgm (P9211_00861).
- 2-Deoxy-D-ribose 5-phosphate <=> D-Glyceraldehyde 3-phosphate. 2-Deoxy-D-ribose 5-phosphate <=> D-Glyceraldehyde 3-phosphate + Acetaldehyde (R01066, EC 4.1.2.4). Catalysed by deoxyribose-phosphate aldolase: deoC (P9211_03971).
- Deoxyribose <=> 2-Deoxy-D-ribose 5-phosphate. 2-Deoxy-D-ribose 5-phosphate + ADP <=> Deoxyribose + ATP (R02750, EC 2.7.1.15). Catalysed by ribokinase: P9211_11481.

## Modules complete in this genome
- Pentose phosphate pathway (Pentose phosphate cycle) (M00004)
- PRPP biosynthesis, ribose-5P => PRPP (M00005)
- Pentose phosphate pathway, oxidative phase, glucose-6P => ribulose-5P (M00006)
- Pentose phosphate pathway, non-oxidative phase, fructose-6P => ribose-5P (M00007)
